One subsystem of Achromobacter xylosoxidans GCF_003031105.1 (cristalzucsd/Achromobacter_xylosoxidans), a genome-scale metabolic model of Achromobacter xylosoxidans: 11 reactions and 11 genes.
The model file names no subsystems; reactions are grouped by the subsystem or pathway that their identifiers have in BiGG, VMH, KEGG or MetaCyc, so a group may be only a fragment of its pathway.

1. Sedoheptulose 1,7-bisphosphate D-glyceraldehyde-3-phosphate-lyase, EC 4.1.2.13
   Sedoheptulose 1,7-bisphosphate <=> Dihydroxyacetone phosphate + D-Erythrose 4-phosphate  (cytoplasm)
   Genes: fba [WP_006385558.1]

2. Transaldolase, EC 2.2.1.2
   Glyceraldehyde 3-phosphate + Sedoheptulose 7-phosphate <=> D-Erythrose 4-phosphate + D-Fructose 6-phosphate  (cytoplasm)
   Genes: tal [WP_006385489.1] or tal [WP_006385489.1]

3. Transketolase, EC 2.2.1.1
   D-Xylulose 5-phosphate + D-Erythrose 4-phosphate <=> Glyceraldehyde 3-phosphate + D-Fructose 6-phosphate  (cytoplasm)
   Genes: (I6I48_RS27035 [WP_024069780.1] and G_WP_085941753__46__1 [WP_085941753.1]) or G_WP_107316750__46__1 [WP_107316750.1]

4. Transketolase, EC 2.2.1.1
   Alpha-D-Ribose 5-phosphate + D-Xylulose 5-phosphate <=> Glyceraldehyde 3-phosphate + Sedoheptulose 7-phosphate  (cytoplasm)
   Genes: G_WP_107316750__46__1 [WP_107316750.1] or G_WP_085941753__46__1 [WP_085941753.1] or G_WP_107316750__46__1 [WP_107316750.1]

5. Glucose 6-phosphate dehydrogenase, EC 1.1.1.363, 1.1.1.49
   NADP+ + D-Glucose 6-phosphate <=> H+ + 6-phospho-D-glucono-1,5-lactone + NADPH  (cytoplasm)
   Genes: G_WP_047993439__46__1 [WP_047993439.1]

6. 6-phosphogluconolactonase, EC 3.1.1.31
   H2O + 6-phospho-D-glucono-1,5-lactone => H+ + 6-Phospho-D-gluconate  (cytoplasm)
   Genes: G_WP_053521725__46__1 [WP_053521725.1]

7. Phosphogluconate dehydrogenase, EC 1.1.1.44, 1.1.1.351
   6-Phospho-D-gluconate + NADP+ => D-Ribulose 5-phosphate + NADPH + CO2  (cytoplasm)

8. Ribulose 5-phosphate 3-epimerase, EC 5.1.3.1
   D-Ribulose 5-phosphate <=> D-Xylulose 5-phosphate  (cytoplasm)
   Genes: rpe [WP_006386733.1]

9. Ribose-5-phosphate isomerase, EC 5.3.1.6
   Alpha-D-Ribose 5-phosphate <=> D-Ribulose 5-phosphate  (cytoplasm)
   Genes: G_WP_024068305__46__1 [WP_024068305.1]

10. 6-phosphogluconate dehydratase, EC 4.2.1.12
   6-Phospho-D-gluconate => H2O + 2-Dehydro-3-deoxy-D-gluconate 6-phosphate  (cytoplasm)
   Genes: G_WP_006388760__46__1 [WP_006388760.1]

11. 2-dehydro-3-deoxy-phosphogluconate aldolase, EC 4.1.2.14, 4.1.2.55
   2-Dehydro-3-deoxy-D-gluconate 6-phosphate => Glyceraldehyde 3-phosphate + Pyruvate  (cytoplasm)
   Genes: I6I48_RS09410 [WP_006388942.1]

Subsystem: Pentose phosphate pathway